blankName (kaist-sbml/BtaSBML2964): Ascorbate and aldarate metabolism
Organism: Homo sapiens
15 reactions and 10 genes.

1. MAR06393
   hydroxide + monodehydroascorbate -> dehydroascorbic acid + H2O  (cytosol)
   Evidence: PMID 11160563

2. MAR06394, EC 1.8.5.-
   ascorbate + lipoic acid <-> dehydroascorbic acid + dihydrolipoate  (cytosol)
   Evidence: PMID 11160563
   MetaNetX MNXR103756

3. MAR06396
   dehydroascorbic acid + H+ + NADPH -> ascorbate + NADP+  (cytosol)
   Genes: GLRX2 or GLRX
   MetaNetX MNXR97152

4. MAR08619
   ascorbate + 2 H+ + 2 O2- -> dehydroascorbic acid + 2 H2O2  (cytosol)
   MetaNetX MNXR96044

5. glutathione:dehydroascorbate oxidoreductase
   dehydroascorbic acid + 2 GSH -> ascorbate + GSSG  (cytosol)
   KEGG R01108; MetaNetX MNXR100442

6. L-Dehydroascorbate lactonohydrolase
   dehydroascorbic acid + H2O -> 2,3-diketo-L-gulonate  (cytosol)
   KEGG R04785; MetaNetX MNXR97151

7. MAR08622
   2,3-diketo-L-gulonate + H2O -> CO2 + L-lyxonate  (cytosol)
   KEGG R04784; MetaNetX MNXR97686

8. MAR08623
   2,3-diketo-L-gulonate + H2O -> CO2 + L-xylonate  (cytosol)
   KEGG R04515; MetaNetX MNXR97687

9. MAR08624
   2,3-diketo-L-gulonate + H2O2 -> 2 H+ + oxalate + threonate  (cytosol)
   MetaNetX MNXR97691

10. MAR08625
   2,3-diketo-L-gulonate + H2O -> H+ + L-erythrulose + oxalate  (cytosol)
   MetaNetX MNXR97692

11. MAR06405, EC 3.1.1.13
   H2O + lipoyllysine <-> lipoic acid + lysine  (cytosol)
   Genes: CEL or LIPA
   Evidence: PMID 2502979
   MetaNetX MNXR103682

12. MAR08345
   D-glucurono-6,3-lactone + H2O <-> glucuronate + H+  (endoplasmic reticulum)
   MetaNetX MNXR105169

13. L-Gulono-1,4-lactone lactonohydrolase
   H2O + L-gulono-1,4-lactone <-> H+ + L-gulonate  (endoplasmic reticulum)
   Genes: RGN
   Rhea 42519, 42516; KEGG R02933; MetaNetX MNXR100250

14. MAR08348
   D-glucurono-6,3-lactone + H+ + NADPH <-> L-gulono-1,4-lactone + NADP+  (cytosol)
   MetaNetX MNXR100269

15. D-Glucuronolactone:NAD+ oxidoreductase, EC 1.2.1.3
   D-glucurono-6,3-lactone + 2 H2O + NAD+ -> D-glucarate + 3 H+ + NADH  (cytosol)
   Genes: ALDH7A1 or ALDH1B1 or ALDH3A2 or ALDH9A1 or ALDH2
   KEGG R02957; MetaNetX MNXR100148, MNXR95753

Genes: GLRX2, GLRX, CEL, LIPA, RGN, ALDH7A1, ALDH1B1, ALDH3A2, ALDH9A1, ALDH2